UDP-N-acetylmuramoyl-pentapeptide biosynthesis III (meso-diaminopimelate containing) in an organism or community that the file does not name
Subsystem of TRUNC_100 (petemeng/metagenomics-best-practices), a genome-scale metabolic model of an organism or community that the file does not name. It holds 8 reactions and 6 genes.

- Phosphoenolpyruvate + UDP-N-acetylglucosamine => Phosphate + UDP-N-acetylglucosamine enolpyruvate in the cytosol. Phosphoenolpyruvate:UDP-N-acetyl-D-glucosamine 1-carboxyvinyl-transferase (EC 2.5.1.7), encoded by TRUNC_100__k141_32645_30.
- H+ + NADH + UDP-N-acetylglucosamine enolpyruvate => NAD + UDP-MurNAc in the cytosol. UDP-N-acetylmuramate:NADP+ oxidoreductase (EC 1.3.1.98), encoded by TRUNC_100__k141_29181_31.
- ATP + L-Alanine + UDP-MurNAc => H+ + ADP + Phosphate + UDP-N-acetylmuramoyl-L-alanine in the cytosol. UDP-N-acetylmuramate:L-alanine ligase (ADP-forming) (EC 6.3.2.8), encoded by TRUNC_100__k141_29181_30.
- H+ + NADPH + UDP-N-acetylglucosamine enolpyruvate => NADP + UDP-MurNAc in the cytosol. UDP-N-acetylmuramate:NADP+ oxidoreductase (EC 1.3.1.98), encoded by TRUNC_100__k141_29181_31.
- ATP + 2 D-Alanine => H+ + ADP + Phosphate + Ala-Ala in the cytosol. D-AlanineD-Alanine ligase (ADP-forming) (EC 6.3.2.4), encoded by TRUNC_100__k141_29181_32.
- ATP + Ala-Ala + UDP-N-acetylmuramoyl-L-alanyl-D-glutamyl-L-lysine => H+ + ADP + Phosphate + UDP-N-acetylmuramoyl-L-alanyl-D-glutamyl-L-lysyl-D-alanyl-D-alanine in the cytosol. UDP-N-acetylmuramoyl-L-alanyl-D-glutamyl-L-lysine:alanyl-D-alanine ligase (ADP-forming) (EC 6.3.2.10), encoded by TRUNC_100__k141_29181_25.
- ATP + Ala-Ala + UDP-N-acetylmuramoyl-L-alanyl-D-gamma-glutamyl-meso-2-6-diaminopimelate => H+ + ADP + Phosphate + UDP-N-acetylmuramoyl-L-alanyl-D-glutamyl-6-carboxy-L-lysyl-D-alanyl- D-alanine in the cytosol. UDP-N-acetylmuramoyl-L-alanyl-D-glutamyl-meso-2,6-diaminoheptanedioate:D-alanyl-D-alanine ligase(ADP-forming) (EC 6.3.2.10), encoded by TRUNC_100__k141_29181_25.
- ATP + meso-2,6-Diaminopimelate + UDP-N-acetylmuramoyl-L-alanyl-D-glutamate => H+ + ADP + Phosphate + UDP-N-acetylmuramoyl-L-alanyl-D-gamma-glutamyl-meso-2-6-diaminopimelate in the cytosol. UDP-N-acetylmuramoyl-L-alanyl-D-glutamate:(L)-meso-2,6-diaminoheptanedioate gamma-ligase (ADP-forming) (EC 6.3.2.13), encoded by TRUNC_100__k141_29181_24.